One subsystem of 585528.15 (emmamglass/bacterialvaginosis_interactions), a genome-scale metabolic model of Gardnerella vaginalis ATCC 14018 = JCM 11026: 4 reactions and 1 gene.
The model file names no subsystems; reactions are grouped by the subsystem or pathway that their identifiers have in BiGG, VMH, KEGG or MetaCyc, so a group may be only a fragment of its pathway.
The model names genes by KEGG entries, such as metg:HT051_02635. These are probably homologs, not this organism's own genes.

reaction | equation | compartment | EC | gene rule | PMID
Glycochenodeoxycholate amidohydrolase | Glycochenodeoxycholate + H2O <=> Glycine + Chenodiol | cytosol | 3.5.1.24 | metg:HT051_02635 | -
Glycocholate amidohydrolase | Glycocholate + H2O <=> Cholate + Glycine | cytosol | 3.5.1.24 | metg:HT051_02635 | -
Taurocholate amidohydrolase | Taurocholate + H2O <=> Taurine + Cholate | cytosol | 3.5.1.24 | metg:HT051_02635 | -
chenodeoxycholoyltaurine amidohydrolase | Taurochenodeoxycholate + H2O <=> Taurine + Chenodiol | cytosol | 3.5.1.24, 3.5.1.74 | metg:HT051_02635 | -

Subsystem: Primary bile acid biosynthesis